Glycerophospholipid Metabolism in an organism or community that the file does not name (part 1 of 2)
Subsystem of iSF_1195 (pascalaldo/bigg_models_data), a genome-scale metabolic model of an organism or community that the file does not name. It holds 224 reactions and 22 genes.

reaction | equation | compartment | EC | gene rule | PMID
ACPPAT120: acyl-(acyl carrier protein):phosphate acyltransferase (C12:0) | H+ + Phosphate + Dodecanoyl-ACP (n-C12:0ACP) => acyl carrier protein + Dodecanoly-phosphate (n-C12:0) | cytosol | - | SF1098 and SF1094 | -
APG3PAT120: acyl-phosphate:glycerol-3-phosphate acyltransferase (C12:0) | Glycerol 3-phosphate + Dodecanoly-phosphate (n-C12:0) => H+ + Phosphate + 1-dodecanoyl-sn-glycerol 3-phosphate | cytosol | - | SF3100 | -
AGPAT120: 1-tetradecanoyl-sn-glycerol 3-phosphate O-acyltransferase (n-C12:0) | 1-dodecanoyl-sn-glycerol 3-phosphate + Dodecanoyl-ACP (n-C12:0ACP) => acyl carrier protein + 1,2-didodecanoyl-sn-glycerol 3-phosphate | cytosol | 2.3.1.51 | SF3062 | -
DASYN120: CDP-diacylglycerol synthetase (n-C12:0) | H+ + CTP + 1,2-didodecanoyl-sn-glycerol 3-phosphate => Diphosphate + CDP-1,2-didodecanoylglycerol | cytosol | 2.7.7.41 | SF0165 | -
CDAPPA120: CDP-Diacylglycerol pyrophostatase (n-C12:0) | H2O + CDP-1,2-didodecanoylglycerol => CMP + 2 H+ + 1,2-didodecanoyl-sn-glycerol 3-phosphate | cytosol | 3.6.1.26 | SF3996 | -
PAPA120: Phosphatidate phosphatase (n-C12:0) | H2O + 1,2-didodecanoyl-sn-glycerol 3-phosphate => Phosphate + 1,2-Diacyl-sn-glycerol (didodecanoyl, n-C12:0) | cytosol | - | SF1282 | -
DAGK120: diacylglycerol kinase (n-C12:0) | 1,2-Diacyl-sn-glycerol (didodecanoyl, n-C12:0) + ATP => H+ + ADP + 1,2-didodecanoyl-sn-glycerol 3-phosphate | cytosol | - | SF4163 | -
PGSA120: Phosphatidylglycerol synthase (n-C12:0) | Glycerol 3-phosphate + CDP-1,2-didodecanoylglycerol => CMP + H+ + Phosphatidylglycerophosphate (didodecanoyl, n-C12:0) | cytosol | 2.7.8.5 | SF1955 | -
PGPP120: phosphatidylglycerol phosphate phosphatase (n-C14:0) | H2O + Phosphatidylglycerophosphate (didodecanoyl, n-C12:0) => Phosphatidylglycerol (didodecanoyl, n-C12:0) + Phosphate | cytosol | 3.1.3.27 | SF1282 or SF0355 | -
LPLIPAL2ATE120: Lysophospholipase L2 (acyltransferase, 2-acyl-glycerophosphoethanolamine, n-C12:0) | Phosphatidylglycerol (didodecanoyl, n-C12:0) + 2-Acyl-sn-glycero-3-phosphoethanolamine (n-C12:0) => acyl phosphatidylglycerol (n-C12:0) + sn-Glycero-3-phosphoethanolamine | cytosol | - | SF3903 | -
GPDDA2: Glycerophosphodiester phosphodiesterase (Glycerophosphoethanolamine) | H2O + sn-Glycero-3-phosphoethanolamine => H+ + Glycerol 3-phosphate + Ethanolamine | cytosol | 3.1.4.2, 3.1.4.46 | SF3466 | -
APG3PAT140: acyl-phosphate:glycerol-3-phosphate acyltransferase (C14:0) | Tetradecanoyl-phosphate (n-C14:0) + Glycerol 3-phosphate => H+ + Phosphate + 1-tetradecanoyl-sn-glycerol 3-phosphate | cytosol | - | SF3100 | -
AGPAT140: 1-tetradecanoyl-sn-glycerol 3-phosphate O-acyltransferase (n-C14:0) | Myristoyl-ACP (n-C14:0ACP) + 1-tetradecanoyl-sn-glycerol 3-phosphate => acyl carrier protein + 1,2-ditetradecanoyl-sn-glycerol 3-phosphate | cytosol | 2.3.1.51 | SF3062 | -
DASYN140: CDP-diacylglycerol synthetase (n-C14:0) | H+ + CTP + 1,2-ditetradecanoyl-sn-glycerol 3-phosphate => Diphosphate + CDP-1,2-ditetradecanoylglycerol | cytosol | 2.7.7.41 | SF0165 | -
CDAPPA140: CDP-Diacylglycerol pyrophostatase (n-C14:0) | H2O + CDP-1,2-ditetradecanoylglycerol => CMP + 2 H+ + 1,2-ditetradecanoyl-sn-glycerol 3-phosphate | cytosol | 3.6.1.26 | SF3996 | -
PAPA140: Phosphatidate phosphatase (n-C14:0) | H2O + 1,2-ditetradecanoyl-sn-glycerol 3-phosphate => 1,2-Diacyl-sn-glycerol (ditetradecanoyl, n-C14:0) + Phosphate | cytosol | - | SF1282 | -
DAGK140: diacylglycerol kinase (n-C14:0) | 1,2-Diacyl-sn-glycerol (ditetradecanoyl, n-C14:0) + ATP => H+ + ADP + 1,2-ditetradecanoyl-sn-glycerol 3-phosphate | cytosol | - | SF4163 | -
PGSA140: Phosphatidylglycerol synthase (n-C14:0) | Glycerol 3-phosphate + CDP-1,2-ditetradecanoylglycerol => CMP + H+ + Phosphatidylglycerophosphate (ditetradecanoyl, n-C14:0) | cytosol | - | SF1955 | -
PGPP140: phosphatidylglycerol phosphate phosphatase (n-C14:0) | H2O + Phosphatidylglycerophosphate (ditetradecanoyl, n-C14:0) => Phosphate + Phosphatidylglycerol (ditetradecanoyl, n-C14:0) | cytosol | - | SF1282 or SF0355 | -
LPLIPAL2ATE140: Lysophospholipase L2 (acyltransferase, 2-acyl-glycerophosphoethanolamine, n-C14:0) | 2-Acyl-sn-glycero-3-phosphoethanolamine (n-C14:0) + Phosphatidylglycerol (ditetradecanoyl, n-C14:0) => sn-Glycero-3-phosphoethanolamine + acyl phosphatidylglycerol (n-C14:0) | cytosol | - | SF3903 | -
LPLIPAL2ATG140: Lysophospholipase L2 (acyltransferase, 2-acyl-glycerophosphoglycerol, n-C14:0) | 2-Acyl-sn-glycero-3-phosphoglycerol (n-C14:0) + Phosphatidylglycerol (ditetradecanoyl, n-C14:0) => Glycerophosphoglycerol + acyl phosphatidylglycerol (n-C14:0) | cytosol | - | SF3903 | -
GPDDA4: Glycerophosphodiester phosphodiesterase (Glycerophosphoglycerol) | Glycerophosphoglycerol + H2O => H+ + Glycerol + Glycerol 3-phosphate | cytosol | 3.1.4.46 | SF3466 | -
APG3PAT141: acyl-phosphate:glycerol-3-phosphate acyltransferase (C14:1) | Tetradecanoyl-phosphate (n-C14:1) + Glycerol 3-phosphate => H+ + Phosphate + 1-tetradec-7-enoyl-sn-glycerol 3-phosphate | cytosol | - | SF3100 | -
AGPAT141: 1-tetradec-7-enoyl-sn-glycerol 3-phosphate O-acyltransferase (n-C14:1) | cis-tetradec-7-enoyl-[acyl-carrier protein] (n-C14:1) + 1-tetradec-7-enoyl-sn-glycerol 3-phosphate => 1,2-ditetradec-7-enoyl-sn-glycerol 3-phosphate + acyl carrier protein | cytosol | 2.3.1.51 | SF3062 | -
DASYN141: CDP-diacylglycerol synthetase (n-C14:1) | H+ + CTP + 1,2-ditetradec-7-enoyl-sn-glycerol 3-phosphate => CDP-1,2-ditetradec-7-enoylglycerol + Diphosphate | cytosol | 2.7.7.41 | SF0165 | -
CDAPPA141: CDP-Diacylglycerol pyrophostatase (n-C14:1) | CDP-1,2-ditetradec-7-enoylglycerol + H2O => CMP + 2 H+ + 1,2-ditetradec-7-enoyl-sn-glycerol 3-phosphate | cytosol | 3.6.1.26 | SF3996 | -
PAPA141: Phosphatidate phosphatase (n-C14:1) | H2O + 1,2-ditetradec-7-enoyl-sn-glycerol 3-phosphate => Phosphate + 1,2-Diacyl-sn-glycerol (ditetradec-7-enoyl, n-C14:1) | cytosol | - | SF1282 | -
DAGK141: diacylglycerol kinase (n-C14:1) | ATP + 1,2-Diacyl-sn-glycerol (ditetradec-7-enoyl, n-C14:1) => H+ + ADP + 1,2-ditetradec-7-enoyl-sn-glycerol 3-phosphate | cytosol | - | SF4163 | -
PGSA141: Phosphatidylglycerol synthase (n-C14:1) | CDP-1,2-ditetradec-7-enoylglycerol + Glycerol 3-phosphate => CMP + H+ + Phosphatidylglycerophosphate (ditetradec-7-enoyl, n-C14:1) | cytosol | - | SF1955 | -
PGPP141: phosphatidylglycerol phosphate phosphatase (n-C14:1) | Phosphatidylglycerophosphate (ditetradec-7-enoyl, n-C14:1) + H2O => Phosphate + Phosphatidylglycerol (ditetradec-7-enoyl, n-C14:1) | cytosol | - | SF1282 or SF0355 | -
LPLIPAL2ATE141: Lysophospholipase L2 (acyltransferase, 2-acyl-glycerophosphoethanolamine, n-C14:1) | 2-Acyl-sn-glycero-3-phosphoethanolamine (n-C14:1) + Phosphatidylglycerol (ditetradec-7-enoyl, n-C14:1) => sn-Glycero-3-phosphoethanolamine + acyl phosphatidylglycerol (n-C14:1) | cytosol | - | SF3903 | -
LPLIPAL2ATG141: Lysophospholipase L2 (acyltransferase, 2-acyl-glycerophosphoglycerol, n-C14:1) | 2-Acyl-sn-glycero-3-phosphoglycerol (n-C14:1) + Phosphatidylglycerol (ditetradec-7-enoyl, n-C14:1) => Glycerophosphoglycerol + acyl phosphatidylglycerol (n-C14:1) | cytosol | - | SF3903 | -
PSSA141: Phosphatidylserine syntase (n-C14:1) | CDP-1,2-ditetradec-7-enoylglycerol + L-Serine => CMP + H+ + phosphatidylserine (ditetradec-7-enoyl, n-C14:1) | cytosol | - | SF2647 | -
PSD141: Phosphatidylserine decarboxylase (n-C14:1) | phosphatidylserine (ditetradec-7-enoyl, n-C14:1) + H+ => phosphatidylethanolamine (ditetradec-7-enoyl, n-C14:1) + CO2 | cytosol | - | SF4318 | -
APG3PAT160: acyl-phosphate:glycerol-3-phosphate acyltransferase (C16:0) | Glycerol 3-phosphate + Hexadecanoyl-phosphate (n-C16:0) => H+ + Phosphate + 1-hexadecanoyl-sn-glycerol 3-phosphate | cytosol | - | SF3100 | -
AGPAT160: 1-hexadecanoyl-sn-glycerol 3-phosphate O-acyltransferase (n-C16:0) | Palmitoyl-ACP (n-C16:0ACP) + 1-hexadecanoyl-sn-glycerol 3-phosphate => 1,2-dihexadecanoyl-sn-glycerol 3-phosphate + acyl carrier protein | cytosol | 2.3.1.51 | SF3062 | -
DASYN160: CDP-diacylglycerol synthetase (n-C16:0) | H+ + CTP + 1,2-dihexadecanoyl-sn-glycerol 3-phosphate => CDP-1,2-dihexadecanoylglycerol + Diphosphate | cytosol | 2.7.7.41 | SF0165 | -
CDAPPA160: CDP-Diacylglycerol pyrophostatase (n-C16:0) | H2O + CDP-1,2-dihexadecanoylglycerol => CMP + 2 H+ + 1,2-dihexadecanoyl-sn-glycerol 3-phosphate | cytosol | 3.6.1.26 | SF3996 | -
PAPA160: Phosphatidate phosphatase (n-C16:0) | H2O + 1,2-dihexadecanoyl-sn-glycerol 3-phosphate => Phosphate + 1,2-Diacyl-sn-glycerol (dihexadecanoyl, n-C16:0) | cytosol | 3.1.3.4 | SF1282 | -
DAGK160: diacylglycerol kinase (n-C16:0) | 1,2-Diacyl-sn-glycerol (dihexadecanoyl, n-C16:0) + ATP => H+ + ADP + 1,2-dihexadecanoyl-sn-glycerol 3-phosphate | cytosol | 2.7.1.107 | SF4163 | -
PGSA160: Phosphatidylglycerol synthase (n-C16:0) | CDP-1,2-dihexadecanoylglycerol + Glycerol 3-phosphate => CMP + H+ + Phosphatidylglycerophosphate (dihexadecanoyl, n-C16:0) | cytosol | 2.7.8.5 | SF1955 | -
PGPP160: phosphatidylglycerol phosphate phosphatase (n-C16:0) | H2O + Phosphatidylglycerophosphate (dihexadecanoyl, n-C16:0) => Phosphate + Phosphatidylglycerol (dihexadecanoyl, n-C16:0) | cytosol | 3.1.3.27 | SF0355 or SF1282 | -
LPLIPAL2ATE160: Lysophospholipase L2 (acyltransferase, 2-acyl-glycerophosphoethanolamine, n-C16:0) | 2-Acyl-sn-glycero-3-phosphoethanolamine (n-C16:0) + Phosphatidylglycerol (dihexadecanoyl, n-C16:0) => sn-Glycero-3-phosphoethanolamine + acyl phosphatidylglycerol (n-C16:0) | cytosol | - | SF3903 | -
LPLIPAL2ATG160: Lysophospholipase L2 (acyltransferase, 2-acyl-glycerophosphoglycerol, n-C16:0) | Phosphatidylglycerol (dihexadecanoyl, n-C16:0) + 2-Acyl-sn-glycero-3-phosphoglycerol (n-C16:0) => Glycerophosphoglycerol + acyl phosphatidylglycerol (n-C16:0) | cytosol | - | SF3903 | -
PSSA160: Phosphatidylserine syntase (n-C16:0) | CDP-1,2-dihexadecanoylglycerol + L-Serine => CMP + H+ + phosphatidylserine (dihexadecanoyl, n-C16:0) | cytosol | 2.7.8.8 | SF2647 | -
PSD160: Phosphatidylserine decarboxylase (n-C16:0) | phosphatidylserine (dihexadecanoyl, n-C16:0) + H+ => phosphatidylethanolamine (dihexadecanoyl, n-C16:0) + CO2 | cytosol | 4.1.1.65 | SF4318 | -
APG3PAT161: acyl-phosphate:glycerol-3-phosphate acyltransferase (C16:1) | Glycerol 3-phosphate + Hexadecanoyl-phosphate (n-C16:1) => H+ + Phosphate + 1-hexadec-9-enoyl-sn-glycerol 3-phosphate | cytosol | - | SF3100 | -
AGPAT161: 1-hexadec-7-enoyl-sn-glycerol 3-phosphate O-acyltransferase (n-C16:1) | 1-hexadec-9-enoyl-sn-glycerol 3-phosphate + cis-hexadec-9-enoyl-[acyl-carrier protein] (n-C16:1) => 1,2-dihexadec-9-enoyl-sn-glycerol 3-phosphate + acyl carrier protein | cytosol | 2.3.1.51 | SF3062 | -
DASYN161: CDP-diacylglycerol synthetase (n-C16:1) | H+ + CTP + 1,2-dihexadec-9-enoyl-sn-glycerol 3-phosphate => CDP-1,2-dihexadec-9-enoylglycerol + Diphosphate | cytosol | 2.7.7.41 | SF0165 | -
CDAPPA161: CDP-Diacylglycerol pyrophostatase (n-C16:1) | CDP-1,2-dihexadec-9-enoylglycerol + H2O => CMP + 2 H+ + 1,2-dihexadec-9-enoyl-sn-glycerol 3-phosphate | cytosol | 3.6.1.26 | SF3996 | -
PAPA161: Phosphatidate phosphatase (n-C16:1) | H2O + 1,2-dihexadec-9-enoyl-sn-glycerol 3-phosphate => Phosphate + 1,2-Diacyl-sn-glycerol (dihexadec-9-enoyl, n-C16:1) | cytosol | - | SF1282 | -
DAGK161: diacylglycerol kinase (n-C16:1) | ATP + 1,2-Diacyl-sn-glycerol (dihexadec-9-enoyl, n-C16:1) => H+ + 1,2-dihexadec-9-enoyl-sn-glycerol 3-phosphate + ADP | cytosol | - | SF4163 | -
PGSA161: Phosphatidylglycerol synthase (n-C16:1) | CDP-1,2-dihexadec-9-enoylglycerol + Glycerol 3-phosphate => CMP + H+ + Phosphatidylglycerophosphate (dihexadec-9-enoyl, n-C16:1) | cytosol | 2.7.8.5 | SF1955 | -
PGPP161: phosphatidylglycerol phosphate phosphatase (n-C16:1) | H2O + Phosphatidylglycerophosphate (dihexadec-9-enoyl, n-C16:1) => Phosphate + Phosphatidylglycerol (dihexadec-9-enoyl, n-C16:1) | cytosol | 3.1.3.27 | SF1282 or SF0355 | -
CFAS160G: cyclopropane fatty acid synthase (Phosphatidylglycerol, n-C16:0) | Phosphatidylglycerol (dihexadec-9-enoyl, n-C16:1) + 2 S-Adenosyl-L-methionine => 2 H+ + cyclopropane phosphatidylglycerol (dihexadec-9,10-cyclo-anoyl, n-C16:0 cyclo) + 2 S-Adenosyl-L-homocysteine | cytosol | 2.1.1.79 | SF1689 | -
LPLIPAL2ATE161: Lysophospholipase L2 (acyltransferase, 2-acyl-glycerophosphoethanolamine, n-C16:1) | Phosphatidylglycerol (dihexadec-9-enoyl, n-C16:1) + 2-Acyl-sn-glycero-3-phosphoethanolamine (n-C16:1) => acyl phosphatidylglycerol (n-C16:1) + sn-Glycero-3-phosphoethanolamine | cytosol | - | SF3903 | -
LPLIPAL2ATG161: Lysophospholipase L2 (acyltransferase, 2-acyl-glycerophosphoglycerol, n-C16:1) | 2-Acyl-sn-glycero-3-phosphoglycerol (n-C16:1) + Phosphatidylglycerol (dihexadec-9-enoyl, n-C16:1) => Glycerophosphoglycerol + acyl phosphatidylglycerol (n-C16:1) | cytosol | - | SF3903 | -
PSSA161: Phosphatidylserine syntase (n-C16:1) | CDP-1,2-dihexadec-9-enoylglycerol + L-Serine => CMP + H+ + phosphatidylserine (dihexadec-9-enoyl, n-C16:1) | cytosol | 2.7.8.8 | SF2647 | -
PSD161: Phosphatidylserine decarboxylase (n-C16:1) | phosphatidylserine (dihexadec-9-enoyl, n-C16:1) + H+ => phosphatidylethanolamine (dihexadec-9enoyl, n-C16:1) + CO2 | cytosol | 4.1.1.65 | SF4318 | -
CFAS160E: cyclopropane fatty acid synthase (Phosphatidylethanolamine, n-C16:0) | phosphatidylethanolamine (dihexadec-9enoyl, n-C16:1) + 2 S-Adenosyl-L-methionine => cyclopropane phosphatidylethanolamine (dihexadec-9,10-cyclo-anoyl, n-C16:0 cyclo) + 2 H+ + 2 S-Adenosyl-L-homocysteine | cytosol | 2.1.1.79 | SF1689 | -
APG3PAT180: acyl-phosphate:glycerol-3-phosphate acyltransferase (C18:0) | Octadecanoyl-phosphate (n-C18:0) + Glycerol 3-phosphate => H+ + Phosphate + 1-octadecanoyl-sn-glycerol 3-phosphate | cytosol | - | SF3100 | -
AGPAT180: 1-octadecanoyl-sn-glycerol 3-phosphate O-acyltransferase (n-C18:0) | 1-octadecanoyl-sn-glycerol 3-phosphate + Octadecanoyl-ACP (n-C18:0ACP) => acyl carrier protein + 1,2-dioctadecanoyl-sn-glycerol 3-phosphate | cytosol | 2.3.1.51 | SF3062 | -
DASYN180: CDP-diacylglycerol synthetase (n-C18:0) | H+ + CTP + 1,2-dioctadecanoyl-sn-glycerol 3-phosphate => Diphosphate + CDP-1,2-dioctadecanoylglycerol | cytosol | 2.7.7.41 | SF0165 | -
CDAPPA180: CDP-Diacylglycerol pyrophostatase (n-C18:0) | H2O + CDP-1,2-dioctadecanoylglycerol => CMP + 2 H+ + 1,2-dioctadecanoyl-sn-glycerol 3-phosphate | cytosol | 3.6.1.26 | SF3996 | -
PAPA180: Phosphatidate phosphatase (n-C18:0) | H2O + 1,2-dioctadecanoyl-sn-glycerol 3-phosphate => Phosphate + 1,2-Diacyl-sn-glycerol (dioctadecanoyl, n-C18:0) | cytosol | - | SF1282 | -
DAGK180: diacylglycerol kinase (n-C18:0) | ATP + 1,2-Diacyl-sn-glycerol (dioctadecanoyl, n-C18:0) => H+ + ADP + 1,2-dioctadecanoyl-sn-glycerol 3-phosphate | cytosol | - | SF4163 | -
PGSA180: Phosphatidylglycerol synthase (n-C18:0) | Glycerol 3-phosphate + CDP-1,2-dioctadecanoylglycerol => CMP + H+ + Phosphatidylglycerophosphate (dioctadecanoyl, n-C18:0) | cytosol | 2.7.8.5 | SF1955 | -
PGPP180: phosphatidylglycerol phosphate phosphatase (n-C18:0) | H2O + Phosphatidylglycerophosphate (dioctadecanoyl, n-C18:0) => Phosphate + Phosphatidylglycerol (dioctadecanoyl, n-C18:0) | cytosol | 3.1.3.27 | SF0355 or SF1282 | -
LPLIPAL2ATE180: Lysophospholipase L2 (acyltransferase, 2-acyl-glycerophosphoethanolamine, n-C18:0) | 2-Acyl-sn-glycero-3-phosphoethanolamine (n-C18:0) + Phosphatidylglycerol (dioctadecanoyl, n-C18:0) => sn-Glycero-3-phosphoethanolamine + acyl phosphatidylglycerol (n-C18:0) | cytosol | - | SF3903 | -
LPLIPAL2ATG180: Lysophospholipase L2 (acyltransferase, 2-acyl-glycerophosphoglycerol, n-C18:0) | 2-Acyl-sn-glycero-3-phosphoglycerol (n-C18:0) + Phosphatidylglycerol (dioctadecanoyl, n-C18:0) => Glycerophosphoglycerol + acyl phosphatidylglycerol (n-C18:0) | cytosol | - | SF3903 | -
PSSA180: Phosphatidylserine syntase (n-C18:0) | L-Serine + CDP-1,2-dioctadecanoylglycerol => CMP + H+ + phosphatidylserine (dioctadecanoyl, n-C18:0) | cytosol | 2.7.8.8 | SF2647 | -
PSD180: Phosphatidylserine decarboxylase (n-C18:0) | H+ + phosphatidylserine (dioctadecanoyl, n-C18:0) => CO2 + phosphatidylethanolamine (dioctadecanoyl, n-C18:0) | cytosol | 4.1.1.65 | SF4318 | -
APG3PAT181: acyl-phosphate:glycerol-3-phosphate acyltransferase (C18:1) | Glycerol 3-phosphate + Octadecanoyl-phosphate (n-C18:1) => H+ + 1-octadec-11-enoyl-sn-glycerol 3-phosphate + Phosphate | cytosol | - | SF3100 | -
AGPAT181: 1-octadec-7-enoyl-sn-glycerol 3-phosphate O-acyltransferase (n-C18:1) | 1-octadec-11-enoyl-sn-glycerol 3-phosphate + cis-octadec-11-enoyl-[acyl-carrier protein] (n-C18:1) => 1,2-dioctadec-11-enoyl-sn-glycerol 3-phosphate + acyl carrier protein | cytosol | 2.3.1.51 | SF3062 | -
DASYN181: CDP-diacylglycerol synthetase (n-C18:1) | 1,2-dioctadec-11-enoyl-sn-glycerol 3-phosphate + CTP + H+ => CDP-1,2-dioctadec-11-enoylglycerol + Diphosphate | cytosol | 2.7.7.41 | SF0165 | -
CDAPPA181: CDP-Diacylglycerol pyrophostatase (n-C18:1) | H2O + CDP-1,2-dioctadec-11-enoylglycerol => CMP + 1,2-dioctadec-11-enoyl-sn-glycerol 3-phosphate + 2 H+ | cytosol | 3.6.1.26 | SF3996 | -
PAPA181: Phosphatidate phosphatase (n-C18:1) | 1,2-dioctadec-11-enoyl-sn-glycerol 3-phosphate + H2O => Phosphate + 1,2-Diacyl-sn-glycerol (dioctadec-11-enoyl, n-C18:1) | cytosol | - | SF1282 | -
DAGK181: diacylglycerol kinase (n-C18:1) | ATP + 1,2-Diacyl-sn-glycerol (dioctadec-11-enoyl, n-C18:1) => 1,2-dioctadec-11-enoyl-sn-glycerol 3-phosphate + ADP + H+ | cytosol | - | SF4163 | -
PGSA181: Phosphatidylglycerol synthase (n-C18:1) | CDP-1,2-dioctadec-11-enoylglycerol + Glycerol 3-phosphate => CMP + H+ + Phosphatidylglycerophosphate (dioctadec-11-enoyl, n-C18:1) | cytosol | 2.7.8.5 | SF1955 | -
PGPP181: phosphatidylglycerol phosphate phosphatase (n-C18:1) | H2O + Phosphatidylglycerophosphate (dioctadec-11-enoyl, n-C18:1) => Phosphate + Phosphatidylglycerol (dioctadec-11-enoyl, n-C18:1) | cytosol | 3.1.3.27 | SF1282 or SF0355 | -
CFAS180G: cyclopropane fatty acid synthase (Phosphatidylglycerol, n-C18:0) | Phosphatidylglycerol (dioctadec-11-enoyl, n-C18:1) + 2 S-Adenosyl-L-methionine => 2 H+ + cyclopropane phosphatidylglycerol (dioctadec-11,12-cyclo-anoyl, n-C18:0 cyclo) + 2 S-Adenosyl-L-homocysteine | cytosol | 2.1.1.79 | SF1689 | -
LPLIPAL2ATE181: Lysophospholipase L2 (acyltransferase, 2-acyl-glycerophosphoethanolamine, n-C18:1) | Phosphatidylglycerol (dioctadec-11-enoyl, n-C18:1) + 2-Acyl-sn-glycero-3-phosphoethanolamine (n-C18:1) => sn-Glycero-3-phosphoethanolamine + acyl phosphatidylglycerol (n-C18:1) | cytosol | - | SF3903 | -
LPLIPAL2ATG181: Lysophospholipase L2 (acyltransferase, 2-acyl-glycerophosphoglycerol, n-C18:1) | 2-Acyl-sn-glycero-3-phosphoglycerol (n-C18:1) + Phosphatidylglycerol (dioctadec-11-enoyl, n-C18:1) => Glycerophosphoglycerol + acyl phosphatidylglycerol (n-C18:1) | cytosol | - | SF3903 | -
PSSA181: Phosphatidylserine syntase (n-C18:1) | CDP-1,2-dioctadec-11-enoylglycerol + L-Serine => CMP + H+ + phosphatidylserine (dioctadec-11-enoyl, n-C18:1) | cytosol | 2.7.8.8 | SF2647 | -
PSD181: Phosphatidylserine decarboxylase (n-C18:1) | H+ + phosphatidylserine (dioctadec-11-enoyl, n-C18:1) => CO2 + phosphatidylethanolamine (dioctadec-11-enoyl, n-C18:1) | cytosol | 4.1.1.65 | SF4318 | -
CFAS180E: cyclopropane fatty acid synthase (Phosphatidylethanolamine, n-C18:0) | phosphatidylethanolamine (dioctadec-11-enoyl, n-C18:1) + 2 S-Adenosyl-L-methionine => 2 H+ + 2 S-Adenosyl-L-homocysteine + cyclopropane phosphatidylethanolamine (dioctadec-11,12-cyclo-anoyl, n-C18:0 cyclo) | cytosol | 2.1.1.79 | SF1689 | -
G3PAT120: glycerol-3-phosphate acyltransferase (C12:0) | Glycerol 3-phosphate + Dodecanoyl-ACP (n-C12:0ACP) => 1-dodecanoyl-sn-glycerol 3-phosphate + acyl carrier protein | cytosol | 2.3.1.15 | SF1098 and SF4164 | -
G3PAT140: glycerol-3-phosphate acyltransferase (C14:0) | Myristoyl-ACP (n-C14:0ACP) + Glycerol 3-phosphate => 1-tetradecanoyl-sn-glycerol 3-phosphate + acyl carrier protein | cytosol | 2.3.1.15 | SF1098 and SF4164 | -
G3PAT141: glycerol-3-phosphate acyltransferase (C14:1) | cis-tetradec-7-enoyl-[acyl-carrier protein] (n-C14:1) + Glycerol 3-phosphate => acyl carrier protein + 1-tetradec-7-enoyl-sn-glycerol 3-phosphate | cytosol | 2.3.1.15 | SF1098 and SF4164 | -
G3PAT160: glycerol-3-phosphate acyltransferase (C16:0) | Palmitoyl-ACP (n-C16:0ACP) + Glycerol 3-phosphate => 1-hexadecanoyl-sn-glycerol 3-phosphate + acyl carrier protein | cytosol | 2.3.1.15 | SF1098 and SF4164 | -
G3PAT161: glycerol-3-phosphate acyltransferase (C16:1) | cis-hexadec-9-enoyl-[acyl-carrier protein] (n-C16:1) + Glycerol 3-phosphate => 1-hexadec-9-enoyl-sn-glycerol 3-phosphate + acyl carrier protein | cytosol | 2.3.1.15 | SF1098 and SF4164 | -
G3PAT180: glycerol-3-phosphate acyltransferase (C18:0) | Octadecanoyl-ACP (n-C18:0ACP) + Glycerol 3-phosphate => 1-octadecanoyl-sn-glycerol 3-phosphate + acyl carrier protein | cytosol | 2.3.1.15 | SF1098 and SF4164 | -
G3PAT181: glycerol-3-phosphate acyltransferase (C18:1) | cis-octadec-11-enoyl-[acyl-carrier protein] (n-C18:1) + Glycerol 3-phosphate => 1-octadec-11-enoyl-sn-glycerol 3-phosphate + acyl carrier protein | cytosol | 2.3.1.15 | SF1098 and SF4164 | -
PSSA140: Phosphatidylserine syntase (n-C14:0) | L-Serine + CDP-1,2-ditetradecanoylglycerol => CMP + H+ + phosphatidylserine (ditetradecanoyl, n-C14:0) | cytosol | - | SF2647 | -
PSD140: Phosphatidylserine decarboxylase (n-C14:0) | H+ + phosphatidylserine (ditetradecanoyl, n-C14:0) => phosphatidylethanolamine (ditetradecanoyl, n-C14:0) + CO2 | cytosol | - | SF4318 | -
LPLIPAL2ATG120: Lysophospholipase L2 (acyltransferase, 2-acyl-glycerophosphoglycerol, n-C12:0) | 2-Acyl-sn-glycero-3-phosphoglycerol (n-C12:0) + Phosphatidylglycerol (didodecanoyl, n-C12:0) => acyl phosphatidylglycerol (n-C12:0) + Glycerophosphoglycerol | cytosol | - | SF3903 | -
PSSA120: Phosphatidylserine syntase (n-C12:0) | L-Serine + CDP-1,2-didodecanoylglycerol => phosphatidylserine (didodecanoyl, n-C12:0) + H+ + CMP | cytosol | 2.7.8.8 | SF2647 | -
PSD120: Phosphatidylserine decarboxylase (n-C12:0) | phosphatidylserine (didodecanoyl, n-C12:0) + H+ => CO2 + phosphatidylethanolamine (didodecanoyl, n-C12:0) | cytosol | 4.1.1.65 | SF4318 | -
APH120: acylphosphatase (C12:0) | H2O + Dodecanoly-phosphate (n-C12:0) => 2 H+ + Phosphate + Dodecanoate (n-C12:0) | cytosol | - | SF0969 | -
2AGPEAT120: 2-acyl-glycerophospho-ethanolamine acyltransferase (n-C12:0) | 2-Acyl-sn-glycero-3-phosphoethanolamine (n-C12:0) + Dodecanoate (n-C12:0) + ATP => phosphatidylethanolamine (didodecanoyl, n-C12:0) + Diphosphate + AMP | cytosol | - | SF2846 | -
2AGPGAT120: 2-acyl-glycerophospho-glycerol acyltransferase (n-C12:0) | Dodecanoate (n-C12:0) + ATP + 2-Acyl-sn-glycero-3-phosphoglycerol (n-C12:0) => Phosphatidylglycerol (didodecanoyl, n-C12:0) + Diphosphate + AMP | cytosol | - | SF2846 | -
ACPPAT140: acyl-(acyl carrier protein):phosphate acyltransferase (C14:0) | H+ + Phosphate + Myristoyl-ACP (n-C14:0ACP) => Tetradecanoyl-phosphate (n-C14:0) + acyl carrier protein | cytosol | - | SF1098 and SF1094 | -
APH140: acylphosphatase (C14:0) | H2O + Tetradecanoyl-phosphate (n-C14:0) => 2 H+ + tetradecanoate (n-C14:0) + Phosphate | cytosol | - | SF0969 | -
2AGPEAT140: 2-acyl-glycerophospho-ethanolamine acyltransferase (n-C14:0) | 2-Acyl-sn-glycero-3-phosphoethanolamine (n-C14:0) + tetradecanoate (n-C14:0) + ATP => phosphatidylethanolamine (ditetradecanoyl, n-C14:0) + Diphosphate + AMP | cytosol | - | SF2846 | -
2AGPGAT140: 2-acyl-glycerophospho-glycerol acyltransferase (n-C14:0) | 2-Acyl-sn-glycero-3-phosphoglycerol (n-C14:0) + tetradecanoate (n-C14:0) + ATP => Diphosphate + Phosphatidylglycerol (ditetradecanoyl, n-C14:0) + AMP | cytosol | - | SF2846 | -
ACPPAT141: acyl-(acyl carrier protein):phosphate acyltransferase (C14:1) | Phosphate + cis-tetradec-7-enoyl-[acyl-carrier protein] (n-C14:1) + H+ => Tetradecanoyl-phosphate (n-C14:1) + acyl carrier protein | cytosol | - | SF1098 and SF1094 | -
APH141: acylphosphatase (C14:1) | H2O + Tetradecanoyl-phosphate (n-C14:1) => 2 H+ + Phosphate + tetradecenoate (n-C14:1) | cytosol | - | SF0969 | -
2AGPEAT141: 2-acyl-glycerophospho-ethanolamine acyltransferase (n-C14:1) | 2-Acyl-sn-glycero-3-phosphoethanolamine (n-C14:1) + ATP + tetradecenoate (n-C14:1) => Diphosphate + phosphatidylethanolamine (ditetradec-7-enoyl, n-C14:1) + AMP | cytosol | - | SF2846 | -
2AGPGAT141: 2-acyl-glycerophospho-glycerol acyltransferase (n-C14:1) | ATP + tetradecenoate (n-C14:1) + 2-Acyl-sn-glycero-3-phosphoglycerol (n-C14:1) => Diphosphate + AMP + Phosphatidylglycerol (ditetradec-7-enoyl, n-C14:1) | cytosol | - | SF2846 | -
ACPPAT160: acyl-(acyl carrier protein):phosphate acyltransferase (C16:0) | Palmitoyl-ACP (n-C16:0ACP) + H+ + Phosphate => acyl carrier protein + Hexadecanoyl-phosphate (n-C16:0) | cytosol | - | SF1098 and SF1094 | -
APH160: acylphosphatase (C16:0) | Hexadecanoyl-phosphate (n-C16:0) + H2O => Hexadecanoate (n-C16:0) + Phosphate + 2 H+ | cytosol | - | SF0969 | -
2AGPEAT160: 2-acyl-glycerophospho-ethanolamine acyltransferase (n-C16:0) | Hexadecanoate (n-C16:0) + 2-Acyl-sn-glycero-3-phosphoethanolamine (n-C16:0) + ATP => Diphosphate + phosphatidylethanolamine (dihexadecanoyl, n-C16:0) + AMP | cytosol | 2.3.1.40 | SF2846 | -
2AGPGAT160: 2-acyl-glycerophospho-glycerol acyltransferase (n-C16:0) | Hexadecanoate (n-C16:0) + ATP + 2-Acyl-sn-glycero-3-phosphoglycerol (n-C16:0) => Diphosphate + Phosphatidylglycerol (dihexadecanoyl, n-C16:0) + AMP | cytosol | - | SF2846 | -